isoprene biosynthesis II (engineered) in an organism or community that the file does not name
Subsystem of E_rectale_ATCC33656 (cumbof/muODE), a genome-scale metabolic model of an organism or community that the file does not name. It holds 22 reactions and 1 gene.

- CoA + 3-Oxoadipyl-CoA → Acetyl-CoA + Succinyl-CoA in the cytosol. Succinyl-CoA:acetyl-CoA C-acyltransferase (EC 2.3.1.16, 2.3.1.9), encoded by NC_012781_1_636. KEGG R00829; MetaNetX MNXR94967.
- 2 Acetyl-CoA ⇌ CoA + Acetoacetyl-CoA in the cytosol. Acetyl-CoA:acetyl-CoA C-acetyltransferase (EC 2.3.1.16, 2.3.1.9), encoded by NC_012781_1_636. KEGG R00238; MetaNetX MNXR95194.
- Acetyl-CoA + Propionyl-CoA ⇌ CoA + 2-Methylacetoacetyl-CoA in the cytosol. acetyl-CoA:propanoyl-CoA 2-C-acetyltransferase (EC 2.3.1.16, 2.3.1.9), encoded by NC_012781_1_636. KEGG R00927; MetaNetX MNXR95195.
- Acetyl-CoA + Butyryl-CoA ⇌ CoA + 3-Oxohexanoyl-CoA in the cytosol. butanoyl-CoA:acetyl-CoA C-butanoyltransferase (EC 2.3.1.16, 2.3.1.9), encoded by NC_012781_1_636. KEGG R01177; MetaNetX MNXR95196.
- Acetyl-CoA + Octanoyl-CoA ⇌ CoA + 3-Oxodecanoyl-CoA in the cytosol. Octanoyl-CoA:acetyl-CoA C-acyltransferase (EC 2.3.1.16, 2.3.1.9), encoded by NC_012781_1_636. KEGG R03778; MetaNetX MNXR95198.
- Acetyl-CoA + Myristoyl-CoA ⇌ CoA + 3-Oxopalmitoyl-CoA in the cytosol. myristoyl-CoA:acetylCoA C-myristoyltransferase (EC 2.3.1.16, 2.3.1.9), encoded by NC_012781_1_636. KEGG R03991; MetaNetX MNXR95203.
- Acetyl-CoA + Decanoyl-CoA ⇌ CoA + 3-Oxododecanoyl-CoA in the cytosol. Decanoyl-CoA:acetyl-CoA C-acyltransferase (EC 2.3.1.16, 2.3.1.9), encoded by NC_012781_1_636. KEGG R04742; MetaNetX MNXR95200.
- Acetyl-CoA + Hexanoyl-CoA ⇌ CoA + 3-Oxooctanoyl-CoA in the cytosol. Hexanoyl-CoA:acetyl-CoA C-acyltransferase (EC 2.3.1.16, 2.3.1.9), encoded by NC_012781_1_636. KEGG R04747; MetaNetX MNXR109092.
- CoA + Benzoyl acetyl-CoA ⇌ H+ + Acetyl-CoA + Benzoyl-CoA in the cytosol. rxn03796 (EC 2.3.1.16, 2.3.1.9), encoded by NC_012781_1_636. KEGG R05506; MetaNetX MNXR109642.
- Acetyl-CoA + Acyl-CoA ⇌ CoA + 3-Oxoacyl-CoA in the cytosol. Acyl-CoA:acetyl-CoA C-acyltransferase (EC 2.3.1.16, 2.3.1.9), encoded by NC_012781_1_636. KEGG R00391; MetaNetX MNXR100928.
- Acetyl-CoA + Lauroyl-CoA ⇌ CoA + 3-Oxotetradecanoyl-CoA in the cytosol. Lauroyl-CoA:acetyl-CoA C-acyltransferase (EC 2.3.1.16, 2.3.1.9), encoded by NC_012781_1_636. KEGG R03858; MetaNetX MNXR95201.
- Acetyl-CoA + OPC6-CoA ⇌ CoA + 3-Oxo-OPC8-CoA in the cytosol. rxn07681 (EC 2.3.1.16, 2.3.1.9), encoded by NC_012781_1_636. KEGG R07891; MetaNetX MNXR111474.
- Acetyl-CoA + OPC4-CoA ⇌ CoA + 3-Oxo-OPC6-CoA in the cytosol. rxn07685 (EC 2.3.1.16, 2.3.1.9), encoded by NC_012781_1_636. KEGG R07895; MetaNetX MNXR111478.
- Acetyl-CoA + (+)-7-Isojasmonic acid CoA ⇌ CoA + 3-Oxo-OPC4-CoA in the cytosol. rxn07689 (EC 2.3.1.16, 2.3.1.9), encoded by NC_012781_1_636. KEGG R07899; MetaNetX MNXR111482.
- Acetyl-CoA + (4Z,7Z,10Z,13Z,16Z,19Z)-Docosahexaenoyl-CoA ⇌ CoA + (6Z,9Z,12Z,15Z,18Z,21Z)-3-Oxotetracosahexa-6,9,12,15,18,21-enoyl-CoA in the cytosol. rxn07727 (EC 2.3.1.16, 2.3.1.9), encoded by NC_012781_1_636. KEGG R07937; MetaNetX MNXR111520.
- Acetyl-CoA + (4Z,7Z,10Z,13Z,16Z)-Docosapentaenoyl-CoA ⇌ CoA + (6Z,9Z,12Z,15Z,18Z)-3-Oxotetracosapenta-6,9,12,15,18-enoyl-CoA in the cytosol. rxn07743 (EC 2.3.1.16, 2.3.1.9), encoded by NC_012781_1_636. KEGG R07953; MetaNetX MNXR111536.
- CoA + 7-Methyl-3-oxo-6-octenoyl-CoA ⇌ Acetyl-CoA + 5-Methylhex-4-enoyl-CoA in the cytosol. 7-methyl-3-oxo-6-octenoyl-CoA:acetyl-CoA C-acyltransferase (EC 2.3.1.16, 2.3.1.9), encoded by NC_012781_1_636. KEGG R08091; MetaNetX MNXR111670.
- CoA + 5-Methyl-3-oxo-4-hexenoyl-CoA ⇌ H+ + Acetyl-CoA + Dimethylacryloyl-CoA in the cytosol. 3-methylcrotonyl-CoA:acetyl-CoA C-acyltransferase (EC 2.3.1.16, 2.3.1.9), encoded by NC_012781_1_636. KEGG R08095; MetaNetX MNXR111674.
- Isopentenyldiphosphate ⇌ DMAPP in the cytosol. Isopentenyl-diphosphate delta3-delta2-isomerase (EC 5.3.3.2), no gene assigned. KEGG R01123; MetaNetX MNXR100796.
- CoA + 3alpha,7alpha-Dihydroxy-5beta-24-oxocholestanoyl-CoA → Propionyl-CoA + Chenodeoxyglycocholoyl-CoA in the cytosol. acetyl-CoA C-acyltransferase, putative / 3-ketoacyl-CoA thiolase, putative (EC 2.3.1.16, 2.3.1.9), encoded by NC_012781_1_636.
- CoA + 3-Oxostearoyl-CoA → H+ + Acetyl-CoA + Palmitoyl-CoA in the cytosol. 3-ketoacyl-CoA thiolase (EC 2.3.1.16, 2.3.1.9), encoded by NC_012781_1_636.
- Isopentenyl phosphate ⇌ DMAP in the cytosol. Isopentenyl phosphate isomerase (EC 5.3.3.2), no gene assigned.